Metabolite Repair in an organism or community that the file does not name
Subsystem of SRR9205695.asm1 (Gibbons-Lab/2021_microbiome_course_data), a genome-scale metabolic model of an organism or community that the file does not name. It holds 8 reactions and 1 gene.
The model file names no subsystems; reactions are grouped by the subsystem or pathway that their identifiers have in BiGG, VMH, KEGG or MetaCyc, so a group may be only a fragment of its pathway.

1. NADH hydratase
   H2O + NADH → (R)-NADHX  (cytosol)
   Genes: k141_39_494 (can also be spontaneous)

2. NADHX epimerase
   Adenosine 5'-(3-{5-[(2S)-5-carbamoyl-2-hydroxy-3,4-dihydropyridin-1-yl]-5-deoxy-?-D-ribofuranosyl} dihydrogen diphosphate) ⇌ (R)-NADHX  (cytosol)

3. NADH hydratase
   H2O + NADH → Adenosine 5'-(3-{5-[(2S)-5-carbamoyl-2-hydroxy-3,4-dihydropyridin-1-yl]-5-deoxy-?-D-ribofuranosyl} dihydrogen diphosphate)  (cytosol)
   Genes: k141_39_494 (can also be spontaneous)

4. NADHX dehydratase
   ADP + Adenosine 5'-(3-{5-[(2S)-5-carbamoyl-2-hydroxy-3,4-dihydropyridin-1-yl]-5-deoxy-?-D-ribofuranosyl} dihydrogen diphosphate) → AMP + H+ + NADH + Phosphate  (cytosol)

5. NADPH hydratase
   H2O + NADPH → (R)-NADPHX  (cytosol)
   Genes: k141_39_494 (can also be spontaneous)

6. NADPHX epimerase
   (R)-NADPHX ⇌ (S)-NADPHX  (cytosol)

7. NADPHX dehydratase
   ADP + (S)-NADPHX → AMP + H+ + NADPH + Phosphate  (cytosol)

8. NADPH hydratase
   H2O + NADPH → (S)-NADPHX  (cytosol)
   Genes: k141_39_494 (can also be spontaneous)